AGORA2 Enterococcus casseliflavus EC20: Pyruvate metabolism
Organism: Enterococcus casseliflavus EC20
22 reactions and 52 genes.

1. acetate kinase, EC 2.7.2.1
   Acetate + ATP <=> Acetyl phosphate + ADP  (cytosol)
   Genes: ECBG_RS0110130 or P0G38_RS01715

2. phosphotransacetylase, EC 2.3.1.8
   Acetyl-CoA + hydrogenphosphate <=> Acetyl phosphate + Coenzyme A  (cytosol)
   Genes: ECBG_RS0108215 or pta

3. (R)-Acetoin racemase
   (R)-Acetoin <=> (S)-Acetoin  (cytosol)
   Genes: ECBG_RS0111600 or ECBG_RS0107990 or WP_034858548.1 or WP_015510216.1

4. alcohol dehydrogenase (glycerol), EC 1.1.1.1
   D-Glyceraldehyde + proton + Nicotinamide adenine dinucleotide - reduced <=> Glycerol + Nicotinamide adenine dinucleotide  (cytosol)
   Genes: ECBG_RS0107130 or WP_015509899.1 or WP_050979034.1 or ECBG_RS0103230 or ECBG_RS0108155 or WP_015509654.1 or ECBG_RS0104990 or WP_015509288.1 or ECBG_RS0104395 or ECBG_RS0114070

5. alcohol dehydrogenase (butanol), EC 1.1.1.-
   butanol + Nicotinamide adenine dinucleotide <=> Butanal + proton + Nicotinamide adenine dinucleotide - reduced  (cytosol)
   Genes: unknown gene and (WP_015508808.1 or ECBG_RS0112940)

6. Dihydroxyacetone phosphotransferase, EC 2.7.1.121
   glycerone + Phosphoenolpyruvate => Dihydroxyacetone phosphate + Pyruvate  (cytosol)
   Genes: ECBG_RS0109100 or ECBG_RS0109100 or ECBG_RS0109110 or ECBG_RS0109105

7. Methylglyoxal Synthase, EC 4.2.3.3
   Dihydroxyacetone phosphate => methylglyoxal + hydrogenphosphate  (cytosol)
   Genes: WP_015508829.1 or ECBG_RS0113365

8. Lactoylglutathione Lyase, EC 4.4.1.5
   Reduced glutathione + methylglyoxal => (R)-S-lactoylglutathionate(1-)  (cytosol)
   Genes: ECBG_RS0107780 or gloA

9. Hydroxyacylglutathione Hydrolase, EC 3.1.2.6
   Water + (R)-S-lactoylglutathionate(1-) => Reduced glutathione + proton + D-lactate  (cytosol)
   Genes: ECBG_RS0104540

10. 2-aceto-2-hydroxybutanoate synthase, EC 2.2.1.6
   2-Oxobutanoate + proton + Pyruvate => (S)-2-Aceto-2-hydroxybutanoate + Carbon dioxide  (cytosol)
   Genes: WP_015508777.1

11. pyruvate formate lyase, EC 2.3.1.54
   Coenzyme A + Pyruvate => Acetyl-CoA + Formate  (cytosol)
   Genes: (ECBG_RS0103220 or ECBG_RS0105780) or (ECBG_RS0105775 or ECBG_RS0103215)

12. acetaldehyde dehydrogenase (acetylating), EC 1.2.1.10
   Acetaldehyde + Coenzyme A + Nicotinamide adenine dinucleotide <=> Acetyl-CoA + proton + Nicotinamide adenine dinucleotide - reduced  (cytosol)
   Genes: ECBG_RS0114070

13. Acetyl-CoA:carbon-dioxide ligase (ADP-forming), EC 6.4.1.2
   Acetyl-CoA + Carboxybiotin-carboxyl-carrier protein => Holocarboxylase (biotin covalent bound to Lys residue of apoC) + Malonyl-CoA  (cytosol)
   Genes: ECBG_RS0102540 and ECBG_RS0102545

14. Pyruvate-flavodoxin oxidoreductase (EC 1.2.7.-), EC 1.2.7.1
   Acetyl-CoA + Carbon dioxide + Reduced ferredoxin <=> Coenzyme A + Oxidized ferredoxin + proton + Pyruvate  (cytosol)
   Genes: ECBG_RS0102840

15. pyruvate oxidase, EC 1.2.3.3
   proton + O2 + hydrogenphosphate + Pyruvate => Acetyl phosphate + Carbon dioxide + Hydrogen peroxide  (cytosol)
   Genes: WP_015509859.1 or ECBG_RS0104670

16. S lactate acetaldehyde lyase formate forming
   L-lactate => Acetaldehyde + Formate  (cytosol)
   Genes: ECBG_RS0110055 or ECBG_RS0112895

17. Lactaldehyde reductase (glycolaldehyde)
   glycolaldehyde + proton + Nicotinamide adenine dinucleotide - reduced <=> 1,2-Ethanediol + Nicotinamide adenine dinucleotide  (cytosol)
   Genes: ECBG_RS0116055 or WP_015509181.1

18. L-Lactate dehydrogenase, irreversible
   2 Ferricytochrome c + L-lactate => 2 Ferrocytochrome C + 2 proton + Pyruvate  (cytosol)
   Genes: P0G38_RS13385 or ECBG_RS0110525 or ECBG_RS0115645 or P0G38_RS01325

19. L-Lactate dehydrogenase (ubiquinone), EC 1.1.2.3
   L-lactate + Ubiquinone-8 => Pyruvate + Ubiquinol-8  (cytosol)
   Genes: ECBG_RS0110525 or ECBG_RS0115645 or P0G38_RS01325 or P0G38_RS13385

20. L-Lactate dehydrogenase (menaquinone), EC 1.1.2.3
   L-lactate + Menaquinone 8 => Menaquinol 8 + Pyruvate  (cytosol)
   Genes: P0G38_RS13385 or ECBG_RS0110525 or ECBG_RS0115645 or P0G38_RS01325

21. Malic Enzyme (NADP), EC 1.1.1.40
   L-malate + Nicotinamide adenine dinucleotide phosphate => Carbon dioxide + Nicotinamide adenine dinucleotide phosphate - reduced + Pyruvate  (cytosol)
   Genes: ECBG_RS0114830

22. Pyrophosphate:acetate phosphotransferase
   Acetate + Diphosphate => Acetyl phosphate + hydrogenphosphate  (cytosol)
   Genes: ECBG_RS0110590 or arcC or ECBG_RS0116160 or ECBG_RS0116095 or WP_015509188.1 or arcC